Purine and Pyrimidine Biosynthesis in an organism or community that the file does not name
Subsystem of GCF_001421785 (apachecolab/GEM-Generation-Pipeline), a genome-scale metabolic model of an organism or community that the file does not name. It holds 27 reactions and 29 genes.
The model file names no subsystems; reactions are grouped by the subsystem or pathway that their identifiers have in BiGG, VMH, KEGG or MetaCyc, so a group may be only a fragment of its pathway.

- L-Aspartate + GTP + IMP => N6-(1,2-Dicarboxyethyl)-AMP + GDP + 2 H+ + Phosphate in the cytosol. Adenylosuccinate synthase (EC 6.3.4.4), encoded by WP_056421600.1. Rhea 15753, 15754; KEGG R01135; MetaNetX MNXR95495.
- N6-(1,2-Dicarboxyethyl)-AMP <=> AMP + Fumarate in the cytosol. Adenylsuccinate lyase (EC 4.3.2.2), encoded by WP_056426208.1. Rhea 16853, 16854; KEGG R01083; MetaNetX MNXR95493.
- (S)-2-[5-Amino-1-(5-phospho-D-ribosyl)imidazole-4-carboxamido]succinate <=> 5-Amino-1-(5-Phospho-D-ribosyl)imidazole-4-carboxamide + Fumarate in the cytosol. Adenylosuccinate lyase (EC 4.3.2.2), encoded by WP_056426208.1. Rhea 23920, 23921; KEGG R04559; MetaNetX MNXR108966.
- 10-Formyltetrahydrofolate + 5-Amino-1-(5-Phospho-D-ribosyl)imidazole-4-carboxamide <=> 5-Formamido-1-(5-phospho-D-ribosyl)imidazole-4-carboxamide + 5,6,7,8-Tetrahydrofolate in the cytosol. Phosphoribosylaminoimidazolecarboxamide formyltransferase (EC 2.1.2.3), encoded by WP_056421999.1. Rhea 22192, 22193; KEGG R04560; MetaNetX MNXR95639.
- H2O + IMP <=> 5-Formamido-1-(5-phospho-D-ribosyl)imidazole-4-carboxamide in the cytosol. IMP cyclohydrolase (EC 2.1.2.3, 3.5.4.10), encoded by WP_056421999.1. Rhea 18445, 18446; KEGG R01127; MetaNetX MNXR100783.
- 10-Formyltetrahydrofolate + N1-(5-Phospho-D-ribosyl)glycinamide <=> N2-Formyl-N1-(5-phospho-D-ribosyl)glycinamide + H+ + 5,6,7,8-Tetrahydrofolate in the cytosol. Phosphoribosylglycinamide formyltransferase (EC 2.1.2.2), encoded by WP_056424818.1 or WP_056424824.1. Rhea 15053, 15054; KEGG R04325; MetaNetX MNXR99623.
- ATP + N2-Formyl-N1-(5-phospho-D-ribosyl)glycinamide + L-Glutamine + H2O => ADP + 2-(Formamido)-N1-(5-phospho-D-ribosyl)acetamidine + L-Glutamate + 2 H+ + Phosphate in the cytosol. Phosphoribosylformylglycinamidine synthase (EC 6.3.5.3), encoded by WP_056425286.1 or WP_056426756.1 or (WP_056425283.1 and WP_056425286.1 and WP_056426756.1). Rhea 17129, 17130; MetaNetX MNXR138721.
- ATP + 2-(Formamido)-N1-(5-phospho-D-ribosyl)acetamidine => ADP + 5-amino-1-(5-phospho-D-ribosyl)imidazole + H+ + Phosphate in the cytosol. Phosphoribosylaminoimidazole synthase (EC 6.3.3.1), encoded by WP_056424818.1. Rhea 23032, 23033; MetaNetX MNXR138720.
- 5-amino-1-(5-phospho-D-ribosyl)imidazole + ATP + Bicarbonate => 5-phosphoribosyl-5-carboxyaminoimidazole + ADP + H+ + Phosphate in the cytosol. Phosphoribosylaminoimidazole carboxylase (EC 6.3.4.18), encoded by WP_056422046.1. Rhea 19317, 19318; MetaNetX MNXR95644.
- 5-amino-1-(5-phospho-D-ribosyl)imidazole-4-carboxylate <=> 5-phosphoribosyl-5-carboxyaminoimidazole in the cytosol. Phosphoribosylaminoimidazole carboxylase (mutase rxn) (EC 5.4.99.18), encoded by WP_056422048.1. Rhea 13193, 13194; KEGG R07405; MetaNetX MNXR95645.
- (S)-Dihydroorotate + Fumarate => Orotate + Succinate in the cytosol. Fumarate dependent DHORD (EC 1.3.98.1), encoded by WP_056421579.1. Rhea 30059, 30060; KEGG R01867; MetaNetX MNXR97425.
- Orotidine 5'-phosphate + Diphosphate <=> Orotate + 5-Phospho-alpha-D-ribose 1-diphosphate in the cytosol. Orotate phosphoribosyltransferase (EC 2.4.2.10), encoded by WP_056421548.1. Rhea 10380, 10381; KEGG R01870; MetaNetX MNXR102231.
- L-Glutamine + H2O + 5-Phospho-alpha-D-ribose 1-diphosphate => L-Glutamate + Diphosphate + 5-Phospho-beta-D-ribosylamine in the cytosol. Glutamine phosphoribosyldiphosphate amidotransferase (EC 2.4.2.14), encoded by WP_056425923.1. Rhea 14905, 14906; KEGG R01072; MetaNetX MNXR100287.
- ATP + Glycine + 5-Phospho-beta-D-ribosylamine <=> ADP + N1-(5-Phospho-D-ribosyl)glycinamide + H+ + Phosphate in the cytosol. Phosphoribosylglycinamide synthase (EC 6.3.4.13), encoded by WP_056422028.1 or WP_056424818.1. KEGG R04144; MetaNetX MNXR103139.
- L-Aspartate + Carbamoyl phosphate => N-Carbamoyl-L-aspartate + H+ + Phosphate in the cytosol. Aspartate carbamoyltransferase (EC 2.1.3.2), encoded by WP_056425682.1. Rhea 20013, 20014; KEGG R01397; MetaNetX MNXR96080.
- (S)-Dihydroorotate + H2O <=> N-Carbamoyl-L-aspartate + H+ in the cytosol. Dihydroorotase (EC 3.5.2.3), encoded by WP_056425685.1 or WP_056426145.1 or WP_056428621.1. Rhea 24296, 24297; KEGG R01993; MetaNetX MNXR97428.
- ATP + L-Glutamine + H2O + UTP => ADP + CTP + L-Glutamate + 2 H+ + Phosphate in the cytosol. CTP synthase (glutamine) (EC 6.3.4.2), encoded by WP_056424953.1. Rhea 26426, 26427; KEGG R00573; MetaNetX MNXR96945.
- (S)-Dihydroorotate + Ubiquinone-8 => Orotate + Ubiquinol-8 in the cytosol. Dihydoorotic acid dehydrogenase (quinone8), encoded by WP_056421579.1. Rhea 28687, 28688; MetaNetX MNXR97418.
- (S)-Dihydroorotate + Menaquinone 8 => Menaquinol 8 + Orotate in the cytosol. Dihydroorotic acid (menaquinone-8), encoded by WP_056421579.1. Rhea 29199, 29200; MetaNetX MNXR97421.
- (S)-Dihydroorotate + O2 => Hydrogen peroxide + Orotate in the cytosol. Dihydoorotic acid dehydrogenase  irreversible (EC 1.3.99.11), encoded by WP_056421579.1. Rhea 15441, 15442; MetaNetX MNXR97426.
- H2O + IMP + NAD+ => H+ + NADH + Xanthosine 5'-phosphate in the cytosol. IMP dehydrogenase (EC 1.1.1.205), encoded by WP_056426909.1 or WP_056427797.1. Rhea 11708, 11709; KEGG R01130; MetaNetX MNXR100830.
- ATP + Ammonium + Xanthosine 5'-phosphate => AMP + GMP + 2 H+ + Diphosphate in the cytosol. GMP synthase (EC 6.3.5.2), encoded by WP_056423631.1. Rhea 18301, 18302; KEGG R01230; MetaNetX MNXR100383.
- DATP + GMP <=> DADP + GDP in the cytosol. Guanylate kinase  GMPdATP (EC 2.7.4.8), encoded by WP_056422256.1. MetaNetX MNXR100145.
- ATP + L-Glutamine + H2O + Xanthosine 5'-phosphate => AMP + L-Glutamate + GMP + 2 H+ + Diphosphate in the cytosol. GMP synthase (EC 6.3.5.2), encoded by WP_056423631.1. Rhea 11680, 11681; KEGG R01231; MetaNetX MNXR100384.
- H+ + Orotidine 5'-phosphate => CO2 + UMP in the cytosol. Orotidine-5'-phosphate decarboxylase (EC 4.1.1.23), encoded by WP_056424271.1. Rhea 11596, 11597; KEGG R00965; MetaNetX MNXR102190.
- 5-amino-1-(5-phospho-D-ribosyl)imidazole-4-carboxylate + L-Aspartate + ATP => (S)-2-[5-Amino-1-(5-phospho-D-ribosyl)imidazole-4-carboxamido]succinate + ADP + H+ + Phosphate in the cytosol. Phosphoribosylaminoimidazolesuccinocarboxamide synthase (EC 6.3.2.6), encoded by WP_056425279.1. Rhea 22628, 22629; KEGG R04591; MetaNetX MNXR108987.
- Alpha-D-Ribose 5-phosphate + Uracil <=> H2O + Pseudouridine 5 phosphate in the cytosol. YUMP synthetase, encoded by WP_056421783.1 or WP_056424906.1 or (WP_056424029.1 and WP_056424639.1). MetaNetX MNXR103310.